Butanoate metabolism in Homo sapiens
Subsystem of Generic genome-scale metabolic model of Homo sapiens (vttresearch/Comp2GPR), a genome-scale metabolic model of Homo sapiens. It holds 7 reactions and 17 genes.
The model file names no subsystems; reactions are grouped by the subsystem or pathway that their identifiers have in BiGG, VMH, KEGG or MetaCyc, so a group may be only a fragment of its pathway.

reaction | equation | compartment | EC | gene rule | PMID
2-Hydroxyglutarate:(acceptor) 2-oxidoreductase | AKG + FADH2 -> 2-hydroxyglutarate + FAD | cytosol | 1.1.99.2 | L2HGDH | -
phosphoglycerate dehydrogenase (AKG) | AKG + H+ + NADH -> 2-hydroxyglutarate + NAD+ | cytosol | 1.1.1.95 | PHGDH | -
butanoyl-CoA:electron-transfer flavoprotein 2,3-oxidoreductase | butyryl-CoA + FAD -> crotonyl-CoA + FADH2 | mitochondria | 1.3.8.7 | ACADS or ACADSB | 13295225, 3597357
(3R)-3-hydroxybutanoyl-CoA hydro-lyase | (R)-3-hydroxybutanoyl-CoA <-> crotonyl-CoA + H2O | mitochondria | 4.2.1.55 | ECHDC2 | -
carbonate hydro-lyase (carbon-dioxide-forming) | CO2 + H2O <-> H+ + HCO3- | cytosol | 4.2.1.1 | CA2 or CA1 or CA3 or CA7 or CA13 | -
(R)-3-Hydroxybutanoate:NAD+ oxidoreductase | (R)-3-hydroxybutanoate + NAD+ <-> acetoacetate + H+ + NADH | mitochondria | 1.1.1.30 | BDH2 or BDH1 | 1639787, 3355176, 3705199, 475768, 719045, 7686368, 8608144, 8679568
carbonate hydro-lyase (carbon-dioxide-forming) | CO2 + H2O <-> H+ + HCO3- | extracellular | 4.2.1.1 | CA12 or CA2 or CA9 or CA14 or CA6 or CA4 | 10938543, 11493685, 12713833, 12747791, 14640555, 17259996, 17504134, 17826101, 7011879, 7672338